Cardiolipin Biosynthesis CL(20:4(5Z,8Z,11Z,14Z)/18:1(11Z)/22:5(4Z,7Z,10Z,13Z,16Z)/18:1(11Z)) (SMP0072062, PW073078)

Organism: Mus musculus
Category: Metabolic

Description:
Cardiolipin (CL) is an important component of the inner mitochondrial membrane where it constitutes about 20% of the total lipid composition. It is essential for the optimal function of numerous enzymes that are involved in mitochondrial energy metabolism (Wikipedia). Cardiolipin biosynthesis occurs mainly in the mitochondria, but there also exists an alternative synthesis route for CDP-diacylglycerol that takes place in the endoplasmic reticulum. This second route may supplement this pathway. All membrane-localized enzymes are coloured dark green in the image. First, dihydroxyacetone phosphate (or glycerone phosphate) from glycolysis is used by the cytosolic enzyme glycerol-3-phosphate dehydrogenase [NAD(+)] to synthesize sn-glycerol 3-phosphate. Second, the mitochondrial outer membrane enzyme glycerol-3-phosphate acyltransferase esterifies an acyl-group to the sn-1 position of sn-glycerol 3-phosphate to form 1-acyl-sn-glycerol 3-phosphate (lysophosphatidic acid or LPA). Third, the enzyme 1-acyl-sn-glycerol-3-phosphate acyltransferase converts LPA into phosphatidic acid (PA or 1,2-diacyl-sn-glycerol 3-phosphate) by esterifying an acyl-group to the sn-2 position of the glycerol backbone. PA is then transferred to the inner mitochondrial membrane to continue cardiolipin synthesis. Fourth, magnesium-dependent phosphatidate cytidylyltransferase catalyzes the conversion of PA into CDP-diacylglycerol. Fifth, CDP-diacylglycerol--glycerol-3-phosphate 3-phosphatidyltransferase synthesizes phosphatidylglycerophosphate (PGP). Sixth, phosphatidylglycerophosphatase and protein-tyrosine phosphatase dephosphorylates PGP to form phosphatidylglycerol (PG). Last, cardiolipin synthase catalyzes the synthesis of cardiolipin by transferring a phosphatidyl group from a second CDP-diacylglycerol to PG. It requires a divalent metal cation cofactor.

Reactions and transport:
1. NADH + Dihydroxyacetone phosphate + Hydrogen Ion => NAD + Glycerol 3-phosphate; enzyme: Glycerol-3-phosphate dehydrogenase [NAD(+)], cytoplasmic (Gpd1)
2. Arachidonyl-CoA + Glycerol 3-phosphate => Coenzyme A + LPA(20:4(5Z,8Z,11Z,14Z)/0:0); enzyme: Glycerol-3-phosphate acyltransferase 1, mitochondrial (Gpam)
3. LPA(20:4(5Z,8Z,11Z,14Z)/0:0) + cis-Vaccenoyl-CoA => Coenzyme A + PA(20:4(5Z,8Z,11Z,14Z)/18:1(11Z)); enzyme: 1-acyl-sn-glycerol-3-phosphate acyltransferase epsilon (Agpat5)
4. Transport: PA(20:4(5Z,8Z,11Z,14Z)/18:1(11Z)) [Mitochondrial Outer Membrane] => PA(20:4(5Z,8Z,11Z,14Z)/18:1(11Z)) [Mitochondrial Inner Membrane]
5. Cytidine triphosphate + PA(20:4(5Z,8Z,11Z,14Z)/18:1(11Z)) => CDP-DG(20:4(5Z,8Z,11Z,14Z)/18:1(11Z)) + Pyrophosphate; enzyme: Phosphatidate cytidylyltransferase 2 (Cds2); EC 2.7.7.41
6. CDP-DG(20:4(5Z,8Z,11Z,14Z)/18:1(11Z)) + Glycerol 3-phosphate => Cytidine monophosphate + PGP(20:4(5Z,8Z,11Z,14Z)/18:1(11Z)); enzyme: CDP-diacylglycerol--glycerol-3-phosphate 3-phosphatidyltransferase, mitochondrial (Pgs1); EC 2.7.8.5
7. Water + PGP(20:4(5Z,8Z,11Z,14Z)/18:1(11Z)) => Phosphate + PG(20:4(5Z,8Z,11Z,14Z)/18:1(11Z)); enzyme: Phosphatidylglycerophosphatase and protein-tyrosine phosphatase 1 (Ptpmt1)
8. CDP-DG(22:5(4Z,7Z,10Z,13Z,16Z)/18:1(11Z)) + PG(20:4(5Z,8Z,11Z,14Z)/18:1(11Z)) => Cytidine monophosphate + CL(20:4(5Z,8Z,11Z,14Z)/18:1(11Z)/22:5(4Z,7Z,10Z,13Z,16Z)/18:1(11Z)); enzyme: Cardiolipin synthase (CMP-forming) (Crls1)

Linked pathways:
Glycolysis via Dihydroxyacetone phosphate

Proteins:
Glycerol-3-phosphate acyltransferase 1, mitochondrial (Gpam, Q61586); Phosphatidylglycerophosphatase and protein-tyrosine phosphatase 1 (Ptpmt1, Q66GT5); CDP-diacylglycerol--glycerol-3-phosphate 3-phosphatidyltransferase, mitochondrial (Pgs1, Q8BHF7); Phosphatidate cytidylyltransferase 2 (Cds2, Q99L43); 1-acyl-sn-glycerol-3-phosphate acyltransferase epsilon (Agpat5, Q9D1E8); Cardiolipin synthase (CMP-forming) (Crls1, Q80ZM8); Glycerol-3-phosphate dehydrogenase [NAD(+)], cytoplasmic (Gpd1, P13707)

Metabolites:
Arachidonyl-CoA; CDP-DG(20:4(5Z,8Z,11Z,14Z)/18:1(11Z)); CDP-DG(22:5(4Z,7Z,10Z,13Z,16Z)/18:1(11Z)); CL(20:4(5Z,8Z,11Z,14Z)/18:1(11Z)/22:5(4Z,7Z,10Z,13Z,16Z)/18:1(11Z)); Coenzyme A; Cytidine monophosphate; Cytidine triphosphate; Dihydroxyacetone phosphate; Glycerol 3-phosphate; Hydrogen Ion; LPA(20:4(5Z,8Z,11Z,14Z)/0:0); NAD; NADH; PA(20:4(5Z,8Z,11Z,14Z)/18:1(11Z)); PG(20:4(5Z,8Z,11Z,14Z)/18:1(11Z)); PGP(20:4(5Z,8Z,11Z,14Z)/18:1(11Z)); Phosphate; Pyrophosphate; Water; cis-Vaccenoyl-CoA